One subsystem of 1898205.8 (emmamglass/ProbioticsAndWomensHealth), a genome-scale metabolic model of Oscillospiraceae bacterium: 8 reactions and 2 genes.
The model file names no subsystems; reactions are grouped by the subsystem or pathway that their identifiers have in BiGG, VMH, KEGG or MetaCyc, so a group may be only a fragment of its pathway.
Identifiers like elm:ELI_0537 are KEGG genes, often of other species, which seem to stand in for this genome's matching genes.

- Butyryl-CoA + Acetyl-CoA <=> 3-Oxohexanoyl-CoA + CoA in the cytosol. Acetyl-Coa C-Acyltransferase, Putative / 3-Ketoacyl-Coa Thiolase, Putative (EC 2.3.1.16, 2.3.1.9), encoded by elm:ELI_0537.
- (S)-Hydroxyoctanoyl-CoA <=> (2E)-Octenoyl-CoA + H2O in the cytosol. Enoyl-Coa Hydratase (C8:0) (EC 4.2.1.17, 4.2.1.74), encoded by dex:HWD60_13890.
- (S)-Hydroxyhexanoyl-CoA <=> H2O + (2E)-Hexenoyl-CoA in the cytosol. Enoyl-Coa Hydratase (C6:0) (EC 4.2.1.-, 4.2.1.17, 4.2.1.74), encoded by dex:HWD60_13890.
- (S)-3-Hydroxytetradecanoyl-CoA <=> (2E)-Tetradecenoyl-CoA + H2O in the cytosol. Enoyl-Coa Hydratase (C14:0) (EC 4.2.1.17, 4.2.1.74), encoded by dex:HWD60_13890.
- (S)-3-Hydroxydodecanoyl-CoA <=> (2E)-Dodecenoyl-CoA + H2O in the cytosol. Enoyl-Coa Hydratase (C12:0) (EC 4.2.1.17, 4.2.1.74), encoded by dex:HWD60_13890.
- (S)-Hydroxydecanoyl-CoA <=> (2E)-Decenoyl-CoA + H2O in the cytosol. Enoyl-Coa Hydratase (C10:0) (EC 4.2.1.17, 4.2.1.74), encoded by dex:HWD60_13890.
- (S)-3-Hydroxyacyl-CoA <=> trans-2-Enoyl-CoA + H2O in the cytosol. (3S)-3-Hydroxyacyl-CoA hydro-lyase (EC 4.2.1.-, 4.2.1.134, 4.2.1.17), encoded by dex:HWD60_13890.
- (S)-3-Hydroxyhexadecanoyl-CoA <=> (2E)-Hexadecenoyl-CoA + H2O in the cytosol. Enoyl-Coa Hydratase (C16:0) (EC 4.2.1.17, 4.2.1.74), encoded by dex:HWD60_13890.

Genes: elm:ELI_0537, dex:HWD60_13890

Subsystem: Fatty acid elongation